4 hydroxyphenylacetate catabolism in an organism or community that the file does not name
Subsystem of SRR9205943.asm1 (Gibbons-Lab/2021_microbiome_course_data), a genome-scale metabolic model of an organism or community that the file does not name. It holds 5 reactions and 1 gene.
The model file names no subsystems; reactions are grouped by the subsystem or pathway that their identifiers have in BiGG, VMH, KEGG or MetaCyc, so a group may be only a fragment of its pathway.

1. 4 hydroxyphenylacetate 3 monooxygenase nadh, EC 1.14.14.9
   4-Hydroxyphenylacetate + H+ + NADH + O2 => 3-4-Dihydroxyphenylacetate + H2O + NAD+  (cytosol)
   MetaNetX MNXR95019

2. 3 4 dihydroxyphenylacetate 2 3 dioxygenase, EC 1.13.11.15
   3-4-Dihydroxyphenylacetate + O2 => 2-Hydroxy-5-carboxymethylmuconate-Semialdehyde + H+  (cytosol)
   Rhea 15633, 15634; KEGG R03303; MetaNetX MNXR94835

3. 4 carboxy 2 hydroxymuconate 6 semialdehyde dehydrogenase, EC 1.1.1.312, 1.2.1.60
   2-Hydroxy-5-carboxymethylmuconate-Semialdehyde + H2O + NAD+ => 5-Carboxymethyl-2-hydroxymuconate + 2 H+ + NADH  (cytosol)
   Rhea 15681, 15682; KEGG R04418; MetaNetX MNXR94997

4. 5 carboxymethyl 2 hydroxymuconate delta isomerase, EC 5.3.3.10
   5-Carboxymethyl-2-hydroxymuconate => 5-Carboxy-2-oxohept-3-enedioate  (cytosol)
   KEGG R04379; MetaNetX MNXR142618

5. 5 carboxy 2 oxohept 3 enedioate decarboxylation
   5-Carboxy-2-oxohept-3-enedioate + H+ => 2-Hydroxyhepta-2-4-dienedioate + CO2  (cytosol)
   Genes: k141_643_4
   MetaNetX MNXR142617